One subsystem of AGORA2 Streptococcus mutans B, a genome-scale metabolic model of Streptococcus mutans B, version 2.01: 6 reactions and 11 genes.

1. Ferroxidase, EC 1.16.3.1
   4 Fe2+ + 4 H+ + O2 → 4 Fe3+ + 2 H2O  (cytosol)
   Genes: SMU95_RS03135

2. GTP diphosphokinase, EC 2.7.6.5
   ATP + GTP → AMP + Guanosine 3-diphosphate 5-triphosphate + H+  (cytosol)
   Genes: SMU95_RS08175 or (WP_002262356.1 or WP_002271552.1 or SMU95_RS09320 or SMU95_RS01500)

3. 5-Nucleotidase (dTMP), EC 3.1.3.35, 3.1.3.5, 3.1.3.89
   H2O + NMN → phosphate + N-Ribosylnicotinamide  (cytosol)
   Genes: SMU95_RS08635

4. Riboflavin Kinase, EC 2.7.1.26
   ATP + Riboflavin → ADP + FMN + H+  (cytosol)
   Genes: 857110.3.1403_17_19.peg

5. FMN Adenylyltransferase, EC 2.7.7.2
   ATP + FMN + H+ → FAD + Diphosphate  (cytosol)
   Genes: 857110.3.1403_17_19.peg

6. FMN reductase, EC 1.5.1.29
   FMN + H+ + NADH → Reduced FMN + NAD+  (cytosol)
   Genes: WP_002276994.1 or WP_002277547.1 or I6L88_RS03975

Genes: SMU95_RS03135, 857110.3.1403_17_19.peg, WP_002276994.1, WP_002277547.1, I6L88_RS03975, SMU95_RS08175, WP_002262356.1, WP_002271552.1, SMU95_RS09320, SMU95_RS01500, SMU95_RS08635

Subsystem: Vitamin B2 metabolism